One subsystem of Lactobacillus plantarum strain NAB2 (Tjmoutinho/Lactobacillus), a genome-scale metabolic model of Lactiplantibacillus plantarum: 7 reactions and 4 genes.
The model file names no subsystems; reactions are grouped by the subsystem or pathway that their identifiers have in BiGG, VMH, KEGG or MetaCyc, so a group may be only a fragment of its pathway.

- H2O + N-acetyl-LL-2,6-diaminopimelate ⇌ Acetate + LL-2,6-Diaminopimelate in the cytosol. N6-Acetyl-LL-2,6-diaminoheptanedioate amidohydrolase (EC 3.5.1.47), encoded by 1590_._200_._peg_._140.
- LL-2,6-Diaminopimelate ⇌ meso-2,6-Diaminopimelate in the cytosol. LL-2,6-Diaminoheptanedioate 2-epimerase (EC 5.1.1.7), encoded by 1590_._200_._peg_._3632.
- H+ + meso-2,6-Diaminopimelate ⇌ CO2 + L-Lysine in the cytosol. meso-2,6-diaminoheptanedioate carboxy-lyase (L-lysine-forming) (EC 4.1.1.20), encoded by 1590_._200_._peg_._714.
- ATP + meso-2,6-Diaminopimelate + UDP-N-acetylmuramoyl-L-alanyl-D-glutamate → ADP + Phosphate + H+ + UDP-N-acetylmuramoyl-L-alanyl-D-gamma-glutamyl-meso-2-6-diaminopimelate in the cytosol. UDP-N-acetylmuramoyl-L-alanyl-D-glutamate:(L)-meso-2,6-diaminoheptanedioate gamma-ligase (ADP-forming) (EC 6.3.2.13), no gene assigned.
- ATP + Ala-Ala + UDP-N-acetylmuramoyl-L-alanyl-D-gamma-glutamyl-meso-2-6-diaminopimelate → ADP + Phosphate + H+ + UDP-N-acetylmuramoyl-L-alanyl-D-glutamyl-6-carboxy-L-lysyl-D-alanyl- D-alanine in the cytosol. UDP-N-acetylmuramoyl-L-alanyl-D-glutamyl-meso-2,6-diaminoheptanedioate:D-alanyl-D-alanine ligase(ADP-forming) (EC 6.3.2.10, 6.3.2.15), no gene assigned.
- L-2-Amino-6-oxopimelate → H2O + H+ + tetrahydrodipicolinate in the cytosol. rxn03012 (EC 3.5.99.-), no gene assigned.
- H2O + Acetyl-CoA + tetrahydrodipicolinate ⇌ CoA + L-2-Acetamido-6-oxopimelate in the cytosol. Acetyl-CoA:L-2,3,4,5-tetrahydrodipicolinate N2-acetyltransferase (EC 2.3.1.89), encoded by 1590_._200_._peg_._139.

Subsystem: Lysine biosynthesis